KBase model GCF_000313175.2: Fatty acid biosynthesis
Organism: Leptospira santarosai serovar Shermani str. LT 821
14 reactions and 9 genes.
The model file names no subsystems; reactions are grouped by the subsystem or pathway that their identifiers have in BiGG, VMH, KEGG or MetaCyc, so a group may be only a fragment of its pathway.

reaction | equation | compartment | EC | gene rule | PMID
rxn06672_c0: biotin-carboxyl-carrier-protein:carbon-dioxide ligase (ADP-forming) | ATP + H2CO3 + Holo-[carboxylase] ⇌ ADP + Phosphate + H+ + Carboxybiotin-carboxyl-carrier protein | cytosol | 6.3.4.14 | LSS_RS10830 and LSS_RS10835 and LSS_RS06820 | -
rxn05336_c0: (3R)-3-Hydroxypalmitoyl-[acyl-carrier-protein]:NADP+ oxidoreductase | NADP + R-3-hydroxypalmitoyl-acyl-carrierprotein- ⇌ NADPH + 3-oxohexadecanoyl-acp | cytosol | 1.1.1.100, 2.3.1.85, 2.3.1.86 | LSS_RS00075 and LSS_RS18500 and fabG | -
rxn05340_c0: (3R)-3-Hydroxydodecanoyl-[acyl-carrier-protein]:NADP+ oxidoreductase | NADP + D-3-Hydroxydodecanoyl-[acp] ⇌ NADPH + 3-oxododecanoyl-acp | cytosol | 1.1.1.100, 2.3.1.85, 2.3.1.86 | LSS_RS00075 and LSS_RS18500 and fabG | -
rxn05338_c0: (3R)-3-Hydroxydecanoyl-[acyl-carrier-protein]:NADP+ oxidoreductase | NADP + (R)-3-Hydroxydecanoyl-[acyl-carrier protein] ⇌ NADPH + H+ + 3-oxodecanoyl-acp | cytosol | 1.1.1.100, 2.3.1.85, 2.3.1.86 | LSS_RS00075 and LSS_RS18500 and fabG | -
rxn05337_c0: (3R)-3-Hydroxyhexanoyl-[acyl-carrier-protein]:NADP+ oxidoreductase | NADP + D-3-Hydroxyhexanoyl-[acp] ⇌ NADPH + 3-Oxohexanoyl-[acp] | cytosol | 1.1.1.100, 2.3.1.85, 2.3.1.86 | LSS_RS00075 and LSS_RS18500 and fabG | -
rxn09450_c0: fatty-acid--CoA ligase (hexadecenoate), peroxisomal | ATP + CoA + hexadecenoate → PPi + AMP + Hexadecenoyl-CoA | cytosol | - | LSS_RS00480 and LSS_RS09180 and LSS_RS08625 | -
rxn05339_c0: (3R)-3-Hydroxybutanoyl-[acyl-carrier protein]:NADP+ oxidoreductase | NADP + (R)-3-Hydroxybutanoyl-[acyl-carrier protein] ⇌ NADPH + Acetoacetyl-ACP | cytosol | 1.1.1.100, 2.3.1.85, 2.3.1.86 | LSS_RS00075 and LSS_RS18500 and fabG | -
rxn08766_c0: FabH | CoA + CO2 + Acetoacetyl-ACP → Acetyl-CoA + Malonyl-acyl-carrierprotein- | cytosol | 2.3.1.180 | - | -
rxn00533_c0: Acetyl-CoA:carbon-dioxide ligase (ADP-forming) | ATP + Acetyl-CoA + H2CO3 ⇌ ADP + Phosphate + H+ + Malonyl-CoA | cytosol | 6.4.1.2 | LSS_RS10830 | -
rxn05345_c0: dodecanoyl-[acyl-carrier-protein]:malonyl-[acyl-carrier-protein] C-acyltransferase (decarboxylating) | Dodecanoyl-ACP + Malonyl-acyl-carrierprotein- → CO2 + 3-oxotetradecanoyl-acp + ACP | cytosol | 2.3.1.179, 2.3.1.180, 2.3.1.41 | - | -
rxn05342_c0: (3R)-3-Hydroxytetradecanoyl-[acyl-carrier-protein]:NADP+ oxidoreductase | NADP + HMA ⇌ NADPH + 3-oxotetradecanoyl-acp | cytosol | 1.1.1.100, 2.3.1.85, 2.3.1.86 | LSS_RS00075 and LSS_RS18500 and fabG | -
rxn09436_c0: fatty-acyl-ACP synthase (n-C14:0ACP), mitochondrial | H2O + 2 NADP + CO2 + Myristoyl-ACP + ACP → 2 NADPH + 2 H+ + Dodecanoyl-ACP + Malonyl-acyl-carrierprotein- | cytosol | - | - | -
rxn00947_c0: Palmitate:CoA ligase (AMP-forming) | ATP + CoA + Palmitate → PPi + AMP + H+ + Palmitoyl-CoA | cytosol | 6.2.1.3 | LSS_RS00480 and LSS_RS09180 and LSS_RS08625 | -
rxn05341_c0: (3R)-3-Hydroxyoctanoyl-[acyl-carrier-protein]:NADP+ oxidoreductase | NADP + (R)-3-Hydroxyoctanoyl-[acyl-carrier protein] ⇌ NADPH + H+ + 3-oxooctanoyl-acp | cytosol | 1.1.1.100, 2.3.1.85, 2.3.1.86 | LSS_RS00075 and LSS_RS18500 and fabG | -